Cardiolipin Biosynthesis CL(i-15:0/18:2(9Z,11Z)/i-21:0/25:0) (SMP0324383)

Organism: Mus musculus
Category: Metabolite Pathway / Metabolic

Summary
Cardiolipin (CL) is an important component of the inner mitochondrial membrane where it constitutes about 20% of the total lipid composition. It is essential for the optimal function of numerous enzymes that are involved in mitochondrial energy metabolism (Wikipedia). Cardiolipin biosynthesis occurs mainly in the mitochondria, but there also exists an alternative synthesis route for CDP-diacylglycerol that takes place in the endoplasmic reticulum. This second route may supplement this pathway. All membrane-localized enzymes are coloured dark green in the image. First, dihydroxyacetone phosphate (or glycerone phosphate) from glycolysis is used by the cytosolic enzyme glycerol-3-phosphate dehydrogenase [NAD(+)] to synthesize sn-glycerol 3-phosphate. Second, the mitochondrial outer membrane enzyme glycerol-3-phosphate acyltransferase esterifies an acyl-group to the sn-1 position of sn-glycerol 3-phosphate to form 1-acyl-sn-glycerol 3-phosphate (lysophosphatidic acid or LPA). Third, the enzyme 1-acyl-sn-glycerol-3-phosphate acyltransferase converts LPA into phosphatidic acid (PA or 1,2-diacyl-sn-glycerol 3-phosphate) by esterifying an acyl-group to the sn-2 position of the glycerol backbone. PA is then transferred to the inner mitochondrial membrane to continue cardiolipin synthesis. Fourth, magnesium-dependent phosphatidate cytidylyltransferase catalyzes the conversion of PA into CDP-diacylglycerol. Fifth, CDP-diacylglycerol--glycerol-3-phosphate 3-phosphatidyltransferase synthesizes phosphatidylglycerophosphate (PGP). Sixth, phosphatidylglycerophosphatase and protein-tyrosine phosphatase dephosphorylates PGP to form phosphatidylglycerol (PG). Last, cardiolipin synthase catalyzes the synthesis of cardiolipin by transferring a phosphatidyl group from a second CDP-diacylglycerol to PG. It requires a divalent metal cation cofactor.

Reactions among these elements
1. Dihydroxyacetone phosphate + NADH => Glycerol 3-phosphate + NAD; catalyst: Glycerol-3-phosphate dehydrogenase [NAD(+)], cytoplasmic (Gpd1)
2. Isopentadecanoyl-CoA + Glycerol 3-phosphate => Coenzyme A + LysoPA(i-15:0/0:0); catalyst: Glycerol-3-phosphate acyltransferase

Proteins
Glycerol-3-phosphate dehydrogenase [NAD(+)], cytoplasmic (Gpd1, P13707); Glycerol-3-phosphate dehydrogenase [NAD(+)], cytoplasmic (Gpd1, Q5DTS5); 1-Acyl-sn-glycerol-3-phosphate acyltransferase epsilon (Agpat5, Q9D1E8); 1-acyl-sn-glycerol-3-phosphate acyltransferase epsilon (Agpat5, Q8CGN6); Phosphatidate cytidylyltransferase 2 (Cds2, Q99L43); Phosphatidate cytidylyltransferase 2 (Cds2, Q6NSU1); CDP-diacylglycerol--glycerol-3-phosphate 3-phosphatidyltransferase, mitochondrial (Pgs1, Q8BHF7); CDP-diacylglycerol--glycerol-3-phosphate 3-phosphatidyltransferase, mitochondrial (Pgs1, Q8R4R7); Phosphatidylglycerophosphatase and protein-tyrosine phosphatase 1 (Ptpmt1, Q66GT5); Phosphatidylglycerophosphatase and protein-tyrosine phosphatase 1 (Ptpmt1, Q9D622); Glycerol-3-phosphate acyltransferase; Cardiolipin synthase

Genes in the diagram
Gpam, Crls1

Metabolites
(9Z,11Z)-Octadecadienoyl-CoA; CDP-DG(i-15:0/18:2(9Z,11Z)); Coenzyme A; Cytidine monophosphate; Cytidine triphosphate; Dihydroxyacetone phosphate; Glycerol 3-phosphate; Hydrogen Ion; Isopentadecanoyl-CoA; LysoPA(i-15:0/0:0); NAD; NADH; PG(16:0/16:0); Phosphate; Pyrophosphate; Water

References
PMID 3027100, PMID 3755721, PMID 3015943, PMID 1721057, PMID 16682971, PMID 16141072